AGORA2 Escherichia coli KTE174: Arginine and proline metabolism
Organism: Escherichia coli KTE174
47 reactions and 76 genes.

1. 1-Pyrroline-4-hydroxy-2-carboxylate aminohydrolase (decyclizing), EC 3.5.4.22
   1-Pyrroline-4-hydroxy-2-carboxylate + H2O + H+ <=> 2,5-Dioxopentanoate + Ammonium  (cytosol)
   Genes: WKQ_RS20365

2. 5-deoxyadenosine nuclosidase
   5-Deoxyadenosine + H2O => 5-deoxyribose + Adenine  (cytosol)

3. Trans-aconitate methyltransferase, EC 2.1.1.144
   trans-Aconitate + S-Adenosyl-L-methionine => E-3-carboxy-2-pentenedioate 6-methyl ester + S-Adenosyl-L-homocysteine  (cytosol)
   Genes: WP_001286540.1 or WKQ_RS14935

4. S-Adenosyl-L-methionine:[myelin-basic-protein]-arginine N-omega methyltransferase
   S-Adenosyl-L-methionine + [Myeline basic protein] L-arginine <=> S-Adenosyl-L-homocysteine + H+ + [Myeline basic protein] N(omega)-methyl-L-arginine  (cytosol)
   Genes: WP_000096035.1

5. acetylornithine transaminase, EC 2.6.1.11
   N(2)-acetyl-L-ornithine + 2-Oxoglutarate <=> 2-acetamido-5-oxopentanoate + L-glutamate  (cytosol)
   Genes: 1169400.3.4409_7.peg

6. glutamate 5-kinase, EC 2.7.2.11
   ATP + L-glutamate => ADP + L-Glutamate 5-phosphate  (cytosol)
   Genes: 1169400.3.428.peg

7. Glutamate-5-semialdehyde dehydrogenase, reversible, EC 1.2.1.41
   L-Glutamate 5-phosphate + H+ + NADPH <=> L-Glutamate 5-semialdehyde + NADP+ + phosphate  (cytosol)
   Genes: 1169400.3.429.peg

8. ornithine transacetylase, EC 2.3.1.35
   N(2)-acetyl-L-ornithine + L-glutamate <=> N-acetyl-L-glutamate(2-) + Ornithine  (cytosol)
   Genes: 1169400.3.4408_17.peg

9. acetylglutamate kinase, EC 2.7.2.8
   N-acetyl-L-glutamate(2-) + ATP => N-acetyl-L-gamma-glutamyl phosphate(3-) + ADP  (cytosol)
   Genes: (WP_001339391.1 or WKQ_RS02060) or (WKQ_RS02060 or WP_001339391.1)

10. L-Arginine:glycine amidinotransferase
   4-Aminobutanoate + L-arginine <=> 4-Guanidinobutanoate + Ornithine  (cytosol)
   Genes: WKQ_RS18615 or WKQ_RS02120 or WKQ_RS09975 or WKQ_RS22380

11. 4-Guanidinobutanoate amidinohydrolase
   4-Guanidinobutanoate + H2O <=> 4-Aminobutanoate + Urea  (cytosol)
   Genes: WKQ_RS20645 or WP_001443227.1

12. Adenosylmethionine Decarboxylase, EC 4.1.1.50
   S-Adenosyl-L-methionine + H+ => S-Adenosylmethioninamine + CO2  (cytosol)
   Genes: WKQ_RS21820

13. allophanate hydrolase, EC 3.5.1.54
   Allophanate + H2O + 3 H+ => 2 CO2 + 2 Ammonium  (cytosol)
   Genes: WKQ_RS19155 and WKQ_RS19150

14. amidase, EC 3.5.1.4
   4-Guanidinobutanamide + H2O => 4-Guanidinobutanoate + Ammonium  (cytosol)
   Genes: WKQ_RS21035

15. amidase, EC 3.5.1.4
   H2O + 2-Phenylacetamide => Ammonium + phenylacetate  (cytosol)
   Genes: WKQ_RS21035

16. amidase, EC 3.5.1.4
   Acetamide + H2O => Acetate + Ammonium  (cytosol)
   Genes: WKQ_RS21035

17. amidase, EC 3.5.1.4
   Acrylamide + H2O => acrylate + Ammonium  (cytosol)
   Genes: WKQ_RS21035

18. Arginine deiminase, EC 3.5.3.6
   L-arginine + H2O => L-citrulline + Ammonium  (cytosol)
   Genes: (WKQ_RS00465 or WP_001346533.1) or (WP_001346533.1 or WKQ_RS00465)

19. arginine decarboxylase, EC 4.1.1.19
   L-arginine + H+ => agmatinium(2+) + CO2  (cytosol)
   Genes: WKQ_RS01130 or WKQ_RS07840 or (WP_001295380.1 or WP_000978663.1)

20. agmatinase, EC 3.5.3.11
   agmatinium(2+) + H2O => Putrescine + Urea  (cytosol)
   Genes: WP_000105562.1 or WKQ_RS07850

21. Spermidine:putrescine 4-aminobutyltransferase
   Putrescine + Spermidine <=> trimethylenediaminium + Homospermidine  (cytosol)
   Genes: WKQ_RS02180 or WP_000197205.1

22. Putrescine:putrescine 4-aminobutyltransferase (ammonia-forming)
   2 Putrescine <=> Homospermidine + Ammonium  (cytosol)
   Genes: WKQ_RS02180 or WP_000197205.1

23. Putrescine Transaminase, EC 2.6.1.29
   2-Oxoglutarate + Putrescine => 4-Aminobutanal + L-glutamate  (cytosol)
   Genes: WP_032140966.1 or WKQ_RS06560

24. Arginine racemase
   L-arginine <=> D-arginine  (cytosol)
   Genes: WKQ_RS10480 or WKQ_RS02620

25. Arginine succinyltransferase, EC 2.3.1.109
   L-arginine + Succinyl-CoA => CoA + H+ + N2-Succinyl-L-arginine  (cytosol)
   Genes: WKQ_RS13730 or WP_000989440.1

26. Succinylarginine dihydrolase, EC 2.6.1.69
   2 H2O + 2 H+ + N2-Succinyl-L-arginine => CO2 + 2 Ammonium + N2-Succinyl-L-ornithine  (cytosol)
   Genes: (WKQ_RS13740 or WP_000994986.1) or (WP_001346533.1 or WKQ_RS00465)

27. Succinylornithine transaminase, EC 2.6.1.81
   2-Oxoglutarate + N2-Succinyl-L-ornithine => L-glutamate + N2-Succinyl-L-glutamate 5-semialdehyde  (cytosol)
   Genes: WKQ_RS13725

28. Succinylglutamic semialdehyde dehydrogenase, EC 1.2.1.71
   H2O + NAD+ + N2-Succinyl-L-glutamate 5-semialdehyde => 2 H+ + NADH + N2-Succinyl-L-glutamate  (cytosol)
   Genes: WKQ_RS13735

29. Succinylglutamate desuccinylase, EC 3.5.1.96
   H2O + N2-Succinyl-L-glutamate => L-glutamate + Succinate  (cytosol)
   Genes: (WKQ_RS13745 or WP_000368521.1) or (WP_000368521.1 or WKQ_RS13745)

30. Carbamate kinase, EC 2.7.2.2
   ATP + CO2 + Ammonium <=> ADP + Carbamoyl phosphate + 2 H+  (cytosol)
   Genes: WP_000661611.1 or WKQ_RS19870 or WKQ_RS00470 or WP_000037984.1 or WP_000855367.1 or WKQ_RS20700 or WP_000240546.1 or WP_000428627.1 or WKQ_RS02750

31. N-acetylornithine carbamoyltransferase, EC 2.1.3.9
   N(2)-acetyl-L-ornithine + Carbamoyl phosphate => N-Acetyl-L-citrulline + phosphate  (cytosol)
   Genes: WKQ_RS07860 or WP_001088087.1 or WP_000087285.1 or WP_000098601.1 or WKQ_RS02775 or WKQ_RS09970

32. Creatinine iminohydrolase
   creatinine + H2O + H+ <=> N-Methylhydantoin + Ammonium  (cytosol)
   Genes: WKQ_RS15775 or WP_001176294.1

33. L-Erythro-4-Hydroxyglutamate:2-Oxoglutarate Aminotransferase, EC 2.6.1.1
   2-Oxoglutarate + erythro-4-hydroxy-L-glutamate(1-) => 4-hydroxy-2-oxoglutarate(2-) + L-glutamate  (cytosol)
   Genes: WKQ_RS18115 or WP_000462701.1

34. 2-dehydro-3-deoxy-phosphogluconate aldolase, EC 4.1.2.14
   4-hydroxy-2-oxoglutarate(2-) <=> glyoxylate + Pyruvate  (cytosol)
   Genes: (WKQ_RS13240 and WKQ_RS13240) or WKQ_RS13240

35. gamma-glutamyl-gamma aminobutyric acid dehydrogenase, EC 1.2.1.-
   gamma-glutamyl-gamma-butyraldehyde + H2O + NADP+ <=> gamma-glutamyl-gamma aminobutyric acid + 2 H+ + NADPH  (cytosol)
   Genes: WKQ_RS04840 or WP_000799949.1 or WP_001289179.1

36. Gamma-glutamyl-gamma aminobutyric acid dehydrogenase, NAD, EC 1.2.1.-
   gamma-glutamyl-gamma-butyraldehyde + H2O + NAD+ <=> gamma-glutamyl-gamma aminobutyric acid + 2 H+ + NADH  (cytosol)
   Genes: WKQ_RS04840 or WP_000799949.1 or WP_001289179.1

37. methylthioadenosine nucleosidase, EC 3.2.2.16
   5-Methylthioadenosine + H2O => 5-Methylthio-D-ribose + Adenine  (cytosol)
   Genes: WKQ_RS21615 and WKQ_RS21615

38. 5-methylthioribose kinase, EC 2.7.1.100
   5-Methylthio-D-ribose + ATP => 5-Methylthio-5-deoxy-D-ribose 1-phosphate + ADP + H+  (cytosol)
   Genes: WKQ_RS00285 or WP_000132325.1

39. 5-Methylthioribose-1-Phosphate Isomerase, EC 5.3.1.23
   5-Methylthio-5-deoxy-D-ribose 1-phosphate <=> 5-Methylthio-5-deoxy-D-ribulose 1-phosphate  (cytosol)
   Genes: WP_001022015.1 or WKQ_RS00280

40. L-ProlineNADP+ 5-oxidoreductase, EC 1.5.1.2
   NADP+ + L-proline <=> 1-Pyrroline-5-carboxylate + 2 H+ + NADPH  (cytosol)
   Genes: WP_001304841.1 or WKQ_RS20495

41. L-ProlineNAD+ 5-Oxidoreductase, EC 1.5.1.2, 1.5.99.8
   NAD+ + L-proline => 1-Pyrroline-5-carboxylate + 2 H+ + NADH  (cytosol)
   Genes: WP_001304841.1 or WKQ_RS20495

42. Proline Dehydrogenase, EC 1.5.-.-, 1.5.99.8
   FAD + L-proline => 1-Pyrroline-5-carboxylate + FADH2 + H+  (cytosol)
   Genes: WKQ_RS17765

43. Proline dehydrogenase (trans-4-Hydroxy-L-proline), EC 1.5.99.8
   trans-4-hydroxy-L-proline + FAD <=> L-1-Pyrroline-3-hydroxy-5-carboxylate + FADH2 + H+  (cytosol)
   Genes: WKQ_RS17765

44. Glutathionylspermidine amidase, EC 3.5.1.78
   Glutathionylspermidine + H2O => Reduced glutathione + Spermidine  (cytosol)
   Genes: WKQ_RS07045

45. Glutathionylspermidine synthetase, EC 6.3.1.8
   ATP + Reduced glutathione + Spermidine => ADP + Glutathionylspermidine + H+ + phosphate  (cytosol)
   Genes: WKQ_RS07045

46. Spermidine acetyltransferase, EC 2.3.1.57
   Acetyl-CoA + Spermidine => N(1)-acetylspermidinium(2+) + CoA + H+  (cytosol)
   Genes: WP_001138584.1 or WKQ_RS14540

47. Spermidine acetyltransferase (N8), EC 2.3.1.57, 2.6.1.29
   Acetyl-CoA + Spermidine => CoA + H+ + N(8)-acetylspermidinium(2+)  (cytosol)
   Genes: WKQ_RS14540 or WP_001138584.1